E. coli iJR904 (bioasp/meneco-pp): Exchange and demand reactions
Organism: an organism or community that the file does not name
7 reactions.

Boundary reactions, extraorganism, both ways: 3-hydroxycinnamic acid; 3-(3-hydroxy-phenyl)propionate; Dihydroxyacetone; glc-D; Maltotetraose; Nicotinamide adenine dinucleotide; tartr-L.